Taurine and hypotaurine metabolism in Chlorobium phaeobacteroides (strain DSM 266)
Subsystem of Path2Models BMID000000140762, a genome-scale metabolic model of Chlorobium phaeobacteroides (strain DSM 266). It holds 4 reactions and 9 genes.
The model assigns no subsystems; reactions are grouped by the KEGG pathway of their KEGG reaction, so a group may be only a fragment of its pathway. Arrows are two-way because the pipeline did not curate directions.

1. L-Alanine:NAD+ oxidoreductase (deaminating), EC 1.4.1.1
   H2O + L-alanine zwitterion + NAD(+) <-> H(+) + NADH(2-) + NH4(+) + pyruvate  (intracellular)
   Genes: Cpha266_0875 or Cpha266_0906 or MetaCyc_GHX4_891_MONOMER or MetaCyc_GHX4_923_MONOMER

2. L-glutamate:NAD+ oxidoreductase (deaminating), EC 1.4.1.2, 1.4.1.3, 1.4.1.4
   H2O + NAD(+) + L-glutamate <-> H(+) + NADH(2-) + NH4(+) + 2-oxoglutarate  (intracellular)
   Genes: Cpha266_0167 or Cpha266_0489 or Cpha266_0629 or Cpha266_1014

3. acetyl-CoA:phosphate acetyltransferase, EC 2.3.1.8
   CoA + acetyl phosphate(2-) <-> acetyl-CoA(4-) + phosphate  (intracellular)

4. ATP:acetate phosphotransferase, EC 2.7.2.1, 2.7.2.15
   acetyl phosphate(2-) + ADP <-> acetate + ATP  (intracellular)
   Genes: MetaCyc_GHX4_1928_MONOMER

Genes: Cpha266_0875, Cpha266_0906, MetaCyc_GHX4_891_MONOMER, MetaCyc_GHX4_923_MONOMER, Cpha266_0167, Cpha266_0489, Cpha266_0629, Cpha266_1014, MetaCyc_GHX4_1928_MONOMER